One subsystem of SRR9275409.asm1 (Gibbons-Lab/2021_microbiome_course_data), a genome-scale metabolic model of an organism or community that the file does not name: 125 reactions and 96 genes.
The model file names no subsystems; reactions are grouped by the subsystem or pathway that their identifiers have in BiGG, VMH, KEGG or MetaCyc, so a group may be only a fragment of its pathway.

1. 1,3-propanediol dehydrogenase
   3-Hydroxypropanal + H+ + NADPH <=> 1,3-Propanediol + NADP+  (cytosol)
   Genes: k141_108_86

2. 2-dehydro-D-gluconate reductase (NADH)
   2-Dehydro-D-gluconate + H+ + NADH => D-Gluconate + NAD+  (cytosol)
   Genes: k141_111_65

3. 5-keto-D-gluconate 5-reductase
   D-Gluconate + NAD+ <=> 5-Dehydro-D-gluconate + H+ + NADH  (cytosol)
   Genes: k141_88_70

4. 5-dehydro-D-gluconate reductase, EC 1.1.1.69
   5-Dehydro-D-gluconate + H+ + NADPH => D-Gluconate + NADP+  (cytosol)
   Genes: k141_88_70

5. 2-dehydro-D-gluconate reductase (NADPH), EC 1.1.1.215
   2-Dehydro-D-gluconate + H+ + NADPH => D-Gluconate + NADP+  (cytosol)
   Genes: k141_111_65

6. N-acetylmuramate 6-phosphate hydrolase, EC 4.2.1.126
   N-acetylmuramate 6-phosphate + H2O => N-Acetyl-D-glucosamine 6-phosphate + D-Lactate  (cytosol)
   Genes: k141_80_2

7. N-acetylglucosamine-6-phosphate deacetylase, EC 3.5.1.25
   N-Acetyl-D-glucosamine 6-phosphate + H2O => Acetate + D-Glucosamine 6-phosphate  (cytosol)
   Genes: k141_127_16 or k141_32_24

8. Glucosamine-6-phosphate deaminase, EC 3.5.99.6
   D-Glucosamine 6-phosphate + H2O => D-Fructose 6-phosphate + Ammonium  (cytosol)
   Genes: k141_23_2

9. D-fructose 6-phosphate phosphatase
   D-Fructose 6-phosphate + H2O => D-Fructose + Phosphate  (cytosol)
   Genes: k141_33_20

10. Hexokinase (D-fructose:ATP), EC 2.7.1.1, 2.7.1.4
   ATP + D-Fructose => ADP + D-Fructose 6-phosphate + H+  (cytosol)
   Genes: k141_101_49 or k141_23_6

11. Mannose-6-phosphate isomerase, EC 5.3.1.8
   D-Mannose 6-phosphate <=> D-Fructose 6-phosphate  (cytosol)
   Genes: k141_111_112 or k141_23_83 or k141_65_35 or k141_74_16

12. Xylose isomerase, EC 5.3.1.5
   D-Glucose <=> D-Fructose  (cytosol)
   Genes: k141_111_118

13. N-Acetylneuraminate lyase, EC 4.1.3.3
   N-Acetylneuraminate => N-Acetyl-D-mannosamine + Pyruvate  (cytosol)
   Genes: k141_23_5

14. Methylisocitrate lyase, EC 4.1.3.30
   Methylisocitrate <=> Pyruvate + Succinate  (cytosol)

15. 3-oxoacid CoA-transferase (Succinyl-CoA: 3-methylbutanoate)
   3-Methylbutanoic acid + Succinyl-CoA <=> Isovaleryl-CoA + Succinate  (cytosol)
   Genes: k141_88_15

16. 3-Methylbutanoyl-CoA:(acceptor) 2,3-oxidoreductase, EC 1.3.8.4, 1.3.8.7, 1.3.99.10
   FAD + Isovaleryl-CoA <=> 3-Methylbut-2-enoyl-CoA + FADH2  (cytosol)

17. Propanoyl-CoA: succinate CoA-transferase, EC 2.8.3.1
   Propanoyl-CoA + Succinate => Propionate (n-C3:0) + Succinyl-CoA  (cytosol)
   Genes: k141_88_15

18. Acetate-CoA ligase (ADP-forming), EC 6.2.1.13
   ATP + CoA + Propionate (n-C3:0) => ADP + Phosphate + Propanoyl-CoA  (cytosol)
   Genes: k141_34_18

19. 2-methylcitrate synthase, EC 2.3.3.5
   H2O + Oxaloacetate + Propanoyl-CoA => 2-Methylcitrate + CoA + H+  (cytosol)
   Genes: k141_68_45

20. 2-methylcitrate dehydratase, EC 4.2.1.79
   2-Methylcitrate => Cis-2-Methylaconitate + H2O  (cytosol)

21. 2-methylisocitrate dehydratase, EC 4.2.1.99
   Cis-2-Methylaconitate + H2O <=> Methylisocitrate  (cytosol)
   Genes: k141_68_47

22. Phosphate acetyltransferase, EC 2.3.1.222, 2.3.1.8
   Phosphate + Propanoyl-CoA => CoA + Propanoyl phosphate  (cytosol)
   Genes: k141_113_61 or k141_42_16

23. Propionate kinase, EC 2.7.2.15
   ADP + Propanoyl phosphate <=> ATP + Propionate (n-C3:0)  (cytosol)
   Genes: k141_113_62

24. Methylmalonyl-CoA mutase
   Succinyl-CoA => (S)-Methylmalonyl-CoA  (cytosol)
   Genes: k141_133_120

25. Methylmalonyl-CoA decarboxylase, EC 4.1.1.41, 4.1.1.9
   H+ + (S)-Methylmalonyl-CoA => CO2 + Propanoyl-CoA  (cytosol)
   Genes: k141_9_11

26. Methylmalonyl-CoA epimerase, EC 5.1.99.1
   (R)-Methylmalonyl-CoA <=> (S)-Methylmalonyl-CoA  (cytosol)
   Genes: k141_9_12

27. Methylmalonyl-CoA mutase, EC 5.4.99.2
   Succinyl-CoA => (R)-Methylmalonyl-CoA  (cytosol)
   Genes: k141_133_120 or (k141_133_120 and k141_133_121)

28. Alcohol dehydrogenase (glycerol), EC 1.1.1.21, 1.1.1.72
   D-Glyceraldehyde + H+ + NADH <=> Glycerol + NAD+  (cytosol)
   Genes: k141_150_6 or k141_39_69 or k141_97_12

29. Glycerol kinase, EC 2.7.1.30
   ATP + Glycerol => ADP + Glycerol 3-phosphate + H+  (cytosol)
   Genes: k141_133_75

30. Glycerol-3-phosphate dehydrogenase (NADP), EC 1.1.1.94
   Glycerol 3-phosphate + NADP+ <=> Dihydroxyacetone phosphate + H+ + NADPH  (cytosol)
   Genes: k141_23_14

31. Alkaline phosphatase, EC 3.1.3.1, 3.1.3.2
   Dihydroxyacetone phosphate + H2O => Dihydroxyacetone + Phosphate  (cytosol)
   Genes: k141_124_29

32. Dihydroxyacetone phosphotransferase, EC 2.7.1.121
   Dihydroxyacetone + Phosphoenolpyruvate => Dihydroxyacetone phosphate + Pyruvate  (cytosol)
   Genes: k141_148_54

33. L-fuculose 1-phosphate aldolase, EC 4.1.2.17
   L-Fuculose 1-phosphate <=> Dihydroxyacetone phosphate + L-Lactaldehyde  (cytosol)
   Genes: k141_90_123

34. Rhamnulose-1-phosphate aldolase, EC 4.1.2.19
   L-Rhamnulose 1-phosphate <=> Dihydroxyacetone phosphate + L-Lactaldehyde  (cytosol)
   Genes: k141_34_39

35. Tagatose-bisphosphate aldolase, EC 4.1.2.40
   D-Tagatose 1,6-biphosphate <=> Dihydroxyacetone phosphate + Glyceraldehyde 3-phosphate  (cytosol)
   Genes: k141_101_55

36. Lactaldehyde dehydrogenase, EC 1.2.1.22
   H2O + L-Lactaldehyde + NAD+ => 2 H+ + L-Lactate + NADH  (cytosol)
   Genes: k141_142_31 or k141_74_116

37. Lacaldehyde reductase (S-propane-1,2-diol forming), EC 1.1.1.77
   H+ + L-Lactaldehyde + NADH <=> (S)-Propane-1,2-diol + NAD+  (cytosol)
   Genes: k141_150_6 or k141_39_69

38. Alcohol dehydrogenase (butanol), EC 1.1.1.-
   Butanol + NAD+ <=> Butanal + H+ + NADH  (cytosol)
   Genes: k141_39_69

39. Aldehyde dehydrogenase (butanal, NAD)
   Butanal + H2O + NAD+ => Butyrate (n-C4:0) + 2 H+ + NADH  (cytosol)
   Genes: k141_74_116

40. Aldehyde dehydrogenase (phenylacetaldehyde, NAD), EC 1.2.1.39, 1.2.1.5
   H2O + NAD+ + Phenylacetaldehyde <=> 2 H+ + NADH + Phenylacetic acid  (cytosol)
   Genes: k141_142_31 or k141_74_116

41. Phenylacetate-CoA ligase, EC 6.2.1.30
   ATP + CoA + Phenylacetic acid => AMP + Phenylacetyl-CoA + Diphosphate  (cytosol)
   Genes: k141_101_52

42. Phenylacetyl-CoA thioesterase
   H2O + Phenylacetyl-CoA => CoA + H+ + Phenylacetic acid  (cytosol)

43. Aldehyde dehydrogenase (propanal, NADP)
   H2O + NADP+ + Propanal => 2 H+ + NADPH + Propionate (n-C3:0)  (cytosol)
   Genes: k141_108_86

44. Allantoate amidohydrolase, EC 3.5.3.9
   Allantoate + 2 H2O + 2 H+ => CO2 + 2 Ammonium + (-)-Ureidoglycolate  (cytosol)

45. Altronate hydrolase, EC 4.2.1.7
   D-Altronate => 2-Dehydro-3-deoxy-D-gluconate + H2O  (cytosol)
   Genes: k141_43_101

46. 2-dehydro-3-deoxygluconokinase, EC 2.7.1.178, 2.7.1.45
   2-Dehydro-3-deoxy-D-gluconate + ATP => 2-Dehydro-3-deoxy-D-gluconate 6-phosphate + ADP + H+  (cytosol)
   Genes: k141_43_103 or k141_88_190

47. L-fucose isomerase, EC 5.3.1.3
   D Arabinose <=> D-Ribulose  (cytosol)
   Genes: k141_26_30

48. L-arabinose isomerase, EC 5.3.1.4, 5.3.1.5
   L-Arabinose <=> L-Ribulose  (cytosol)
   Genes: k141_90_122

49. L-ribulokinase (L-ribulose), EC 2.7.1.16
   ATP + L-Ribulose => ADP + H+ + L-Ribulose 5-phosphate  (cytosol)
   Genes: k141_111_119 or k141_90_121

50. L-ribulose-phosphate 4-epimerase, EC 5.1.3.4
   L-Ribulose 5-phosphate <=> D-Xylulose 5-phosphate  (cytosol)
   Genes: k141_32_17 or k141_90_123

51. 3,5-cyclic-nucleotide phosphodiesterase
   Cyclic diguanosine monophosphate + H2O => 5-Phosphoguanylyl(3->5)guanosine + H+  (cytosol)
   Genes: k141_111_121 or k141_111_150 or k141_33_41

52. 2,5-diketo-D-gluconate reductase
   2,5-diketo-D-gluconate + H+ + NADPH => 2-Dehydro-L-gulonate + NADP+  (cytosol)
   Genes: k141_34_22

53. 2-Dehydro-L-gulonate reductase to gluconate (NADH)
   2-Dehydro-L-gulonate + H+ + NADH => D-Gluconate + NAD+  (cytosol)
   Genes: k141_111_65

54. 2-Dehydro-L-gulonate reductase to gluconate (NADPH)
   2-Dehydro-L-gulonate + H+ + NADPH => D-Gluconate + NADP+  (cytosol)
   Genes: k141_111_65

55. 2,5-diketo-D-gluconate reductase (NADH)
   2,5-diketo-D-gluconate + H+ + NADH => 5-Dehydro-D-gluconate + NAD+  (cytosol)
   Genes: k141_111_65

56. 2,5-diketo-D-gluconate reductase (NADPH), EC 1.1.1.215
   2,5-diketo-D-gluconate + H+ + NADPH => 5-Dehydro-D-gluconate + NADP+  (cytosol)
   Genes: k141_111_65

57. Deoxyribokinase, EC 2.7.1.15
   ATP + Deoxyribose => 2-Deoxy-D-ribose 5-phosphate + ADP + H+  (cytosol)
   Genes: k141_101_49

58. Deoxyribose-phosphate aldolase, EC 4.1.2.4
   2-Deoxy-D-ribose 5-phosphate => Acetaldehyde + Glyceraldehyde 3-phosphate  (cytosol)
   Genes: k141_39_31

59. Aldehyde dehydrogenase (acetaldehyde, NAD), EC 1.2.1.3, 1.2.1.5
   Acetaldehyde + H2O + NAD+ => Acetate + 2 H+ + NADH  (cytosol)
   Genes: k141_142_31 or k141_74_116

60. Aldehyde dehydrogenase (acetaldehyde, NADP), EC 1.2.1.-, 1.2.1.4, 1.2.1.5
   Acetaldehyde + H2O + NADP+ => Acetate + 2 H+ + NADPH  (cytosol)
   Genes: k141_108_86 or k141_142_31 or k141_9_6

61. D(-)-tartrate dehydratase, EC 4.2.1.81
   D-tartrate => H2O + Oxaloacetate  (cytosol)
   Genes: k141_68_145

62. D-fructose 1-phosphate phosphatase
   D-Fructose 1-phosphate + H2O => D-Fructose + Phosphate  (cytosol)
   Genes: k141_33_20

63. L-fucose isomerase, EC 5.3.1.3
   L-Fucose <=> L-fuculose  (cytosol)
   Genes: k141_26_30

64. L-fuculokinase, EC 2.7.1.51
   ATP + L-fuculose => ADP + L-Fuculose 1-phosphate + H+  (cytosol)

65. Beta-fructofuranosidase, EC 3.2.1.26
   H2O + Sucrose 6-phosphate => D-Fructose + D-Glucose 6-phosphate  (cytosol)

66. Phosphoglucomutase, EC 5.4.2.2, 5.4.2.5, 5.4.2.8
   D-Glucose 1-phosphate <=> D-Glucose 6-phosphate  (cytosol)
   Genes: k141_23_12 or k141_26_28 or k141_32_13 or k141_46_37 or k141_68_35

67. Alpha,alpha-trehalose-phosphate synthase (UDP-forming), EC 2.4.1.15
   D-Glucose 6-phosphate + UDPglucose => H+ + Alpha,alpha'-Trehalose 6-phosphate + UDP  (cytosol)
   Genes: k141_33_31

68. Trehalose-6-phosphate hydrolase, EC 3.2.1.122, 3.2.1.93
   H2O + Alpha,alpha'-Trehalose 6-phosphate => D-Glucose 6-phosphate + D-Glucose  (cytosol)
   Genes: k141_26_15 or k141_26_23 or k141_43_82

69. Trehalose-phosphatase, EC 3.1.3.12
   H2O + Alpha,alpha'-Trehalose 6-phosphate => Phosphate + Trehalose  (cytosol)
   Genes: k141_113_62 or k141_33_31

70. Maltose trehalose isomerase, EC 5.4.99.16
   Trehalose <=> Maltose  (cytosol)
   Genes: k141_26_23

71. Amylomaltase (maltotriose), EC 2.4.1.25
   Maltose + Maltotriose => D-Glucose + Maltotetraose  (cytosol)
   Genes: k141_26_8

72. Amylomaltase (maltotetraose), EC 2.4.1.25
   Maltose + Maltotetraose => D-Glucose + Maltopentaose  (cytosol)
   Genes: k141_26_8

73. Amylomaltase (maltopentaose), EC 2.4.1.25
   Maltose + Maltopentaose => D-Glucose + Maltohexaose  (cytosol)
   Genes: k141_26_8

74. Amylomaltase (maltohexaose), EC 2.4.1.25
   Maltose + Maltohexaose => D-Glucose + Maltoheptaose  (cytosol)
   Genes: k141_26_8

75. Maltodextrin glucosidase (maltoheptaose), EC 3.2.1.20
   H2O + Maltoheptaose => D-Glucose + Maltohexaose  (cytosol)
   Genes: k141_26_15 or k141_26_23

76. Maltodextrin glucosidase (maltohexaose), EC 3.2.1.20
   H2O + Maltohexaose => D-Glucose + Maltopentaose  (cytosol)
   Genes: k141_26_15 or k141_26_23

77. Maltodextrin glucosidase (maltopentaose), EC 3.2.1.20, 3.2.1.74
   H2O + Maltopentaose => D-Glucose + Maltotetraose  (cytosol)
   Genes: k141_26_15 or k141_26_23

78. Maltodextrin glucosidase (maltotetraose)
   H2O + Maltotetraose => D-Glucose + Maltotriose  (cytosol)
   Genes: k141_26_15 or k141_26_23

79. Maltodextrin glucosidase (maltotriose), EC 3.2.1.20
   H2O + Maltotriose => D-Glucose + Maltose  (cytosol)
   Genes: k141_108_97 or k141_26_15 or k141_26_23

80. Maltodextrin phosphorylase (maltopentaose), EC 2.4.1.1
   Maltopentaose + Phosphate <=> D-Glucose 1-phosphate + Maltotetraose  (cytosol)
   Genes: k141_105_10

81. Maltodextrin phosphorylase (maltohexaose), EC 2.4.1.1
   Maltohexaose + Phosphate <=> D-Glucose 1-phosphate + Maltopentaose  (cytosol)
   Genes: k141_105_10

82. Maltodextrin phosphorylase (maltoheptaose), EC 2.4.1.1
   Maltoheptaose + Phosphate <=> D-Glucose 1-phosphate + Maltohexaose  (cytosol)
   Genes: k141_105_10

83. UDPglucose--hexose-1-phosphate uridylyltransferase, EC 2.7.7.12
   Alpha-D-Galactose 1-phosphate + UDPglucose <=> D-Glucose 1-phosphate + UDPgalactose  (cytosol)

84. UDPglucose 4-epimerase, EC 5.1.3.2
   UDPglucose <=> UDPgalactose  (cytosol)
   Genes: k141_111_39 or k141_124_17 or k141_65_49

85. Fructose-1-phosphate kinase, EC 2.7.1.56
   ATP + D-Fructose 1-phosphate => ADP + D-Fructose 1,6-bisphosphate + H+  (cytosol)
   Genes: k141_101_49

86. Galactarate dehydratase, EC 4.2.1.42
   D-Galactarate => 5-Dehydro-4-deoxy-D-glucarate + H2O  (cytosol)
   Genes: k141_43_101

87. 5-dehydro-4-deoxyglucarate aldolase, EC 4.1.2.20
   5-Dehydro-4-deoxy-D-glucarate => 2-Hydroxy-3-oxopropanoate + Pyruvate  (cytosol)

88. Hydroxypyruvate isomerase, EC 5.3.1.22
   Hydroxypyruvate <=> 2-Hydroxy-3-oxopropanoate  (cytosol)

89. A-galactosidase (melibiose), EC 3.2.1.22
   H2O + Melibiose => D-Galactose + D-Glucose  (cytosol)
   Genes: k141_150_2 or k141_26_15

90. Galactokinase, EC 2.7.1.6
   ATP + D-Galactose <=> ADP + Alpha-D-Galactose 1-phosphate + H+  (cytosol)
   Genes: k141_90_127

91. Gamma-glutamyl-gamma-aminobutyric acid hydrolase, EC 3.5.1.94
   Gamma-glutamyl-gamma aminobutyric acid + H2O => 4-Aminobutanoate + L-Glutamate  (cytosol)
   Genes: k141_26_79 or k141_96_18

92. Gamma glutamyl putrescine synthase, EC 6.3.1.11
   ATP + L-Glutamate + Putrescine => ADP + Gamma-glutamyl-putrescine + H+ + Phosphate  (cytosol)

93. Gamma glutamyl putrescine oxidase
   Gamma-glutamyl-putrescine + H2O + O2 => Gamma-glutamyl-gamma-butyraldehyde + Hydrogen peroxide + Ammonium  (cytosol)

94. Galactitol-1-phosphate dehydrogenase, EC 1.1.1.251
   Galactitol 1-phosphate + NAD+ <=> H+ + NADH + D-Tagatose 6-phosphate  (cytosol)
   Genes: k141_97_12

95. Phosphofructokinase, EC 2.7.1.11, 2.7.1.144, 2.7.1.56
   ATP + D-Tagatose 6-phosphate => ADP + H+ + D-Tagatose 1,6-biphosphate  (cytosol)
   Genes: k141_68_71 or k141_88_139

96. Glycolate oxidase
   2-Demethylmenaquinone 8 + Glycolate => 2-Demethylmenaquinol 8 + Glyoxylate  (cytosol)

97. Glucuronate isomerase (D-galacturonate), EC 5.3.1.12
   D-Galacturonate <=> D-Tagaturonate  (cytosol)
   Genes: k141_121_1

98. Tagaturonate reductase, EC 1.1.1.58
   D-Altronate + NAD+ <=> H+ + NADH + D-Tagaturonate  (cytosol)
   Genes: k141_121_2

99. 3-hydroxyadipyl-CoA dehydrogenase (NAD+), EC 1.1.1.157, 1.1.1.35
   (3S)-3-Hydroxyadipyl-CoA + NAD+ <=> H+ + NADH + 3-Oxoadipyl-CoA  (cytosol)

100. Hydroxypyruvate reductase (NADH), EC 1.1.1.26, 1.1.1.29, 1.1.1.81
   H+ + Hydroxypyruvate + NADH => (R)-Glycerate + NAD+  (cytosol)
   Genes: k141_111_65 or k141_33_14 or k141_42_30 or k141_9_19

101. Hydroxypyruvate reductase (NADPH), EC 1.1.1.79, 1.1.1.81
   H+ + Hydroxypyruvate + NADPH => (R)-Glycerate + NADP+  (cytosol)
   Genes: k141_111_65

102. B-galactosidase, EC 3.2.1.108, 3.2.1.23
   H2O + Lactose => D-Galactose + D-Glucose  (cytosol)
   Genes: k141_108_17 or k141_108_65 or k141_133_129 or k141_26_38

103. B-galactosidase, EC 3.2.1.108, 3.2.1.23
   H2O + Lactose => D-Galactose + D-Glucose  (periplasm)
   Genes: k141_108_17

104. Lyxose isomerase, EC 5.3.1.-
   L-Lyxose => L-Xylulose  (cytosol)
   Genes: k141_34_40

105. L-xylulokinase, EC 2.7.1.53
   ATP + L-Xylulose => ADP + H+ + L-Xylulose 5-phosphate  (cytosol)

106. L-xylulose 5-phosphate 3-epimerase, EC 5.-.-.-, 5.1.3.22
   L-Xylulose 5-phosphate => L-Ribulose 5-phosphate  (cytosol)

107. Malate decarboxylating oxidoreductase (decarboxylating), EC 1.1.1.83
   D-Malate + NAD+ => CO2 + NADH + Pyruvate  (cytosol)
   Genes: k141_25_2

108. Mannonate oxidoreductase, EC 1.1.1.57
   D-Mannonate + NAD+ <=> D-Fructuronate + H+ + NADH  (cytosol)

109. Glucuronate isomerase (D-glucuronate), EC 5.3.1.12
   D-Glucuronate <=> D-Fructuronate  (cytosol)
   Genes: k141_121_1

110. 1-O-Methyl-Beta-D-glucuronidase
   H2O + 1-O-methyl-Beta-D-glucuronate => D-Glucuronate + Methanol  (cytosol)
   Genes: k141_102_48

111. Alcohol dehydrogenase (methanol), EC 1.1.1.244
   Methanol + NAD+ <=> Formaldehyde + H+ + NADH  (cytosol)
   Genes: k141_150_6

112. D-mannonate hydrolyase, EC 4.2.1.8
   D-Mannonate => 2-Dehydro-3-deoxy-D-gluconate + H2O  (cytosol)
   Genes: k141_39_80 or k141_43_83

113. 2-Oxobutanoate formate lyase, EC 2.3.1.54
   2-Oxobutanoate + CoA => Formate + Propanoyl-CoA  (cytosol)
   Genes: k141_151_194 or k141_24_60 or (k141_151_193 and k141_151_194) or (k141_24_59 and k141_24_60)

114. Phosphomannomutase, EC 5.4.2.8
   D-Mannose 1-phosphate <=> D-Mannose 6-phosphate  (cytosol)
   Genes: k141_23_83 or k141_32_13 or k141_46_37

115. Mannose 6-phosphate phosphatase
   H2O + D-Mannose 6-phosphate => D-Mannose + Phosphate  (cytosol)
   Genes: k141_33_20

116. Hexokinase (D-mannose:ATP), EC 2.7.1.1, 2.7.1.7
   ATP + D-Mannose => ADP + H+ + D-Mannose 6-phosphate  (cytosol)

117. Phosphopentomutase, EC 5.4.2.2, 5.4.2.7
   Alpha-D-Ribose 1-phosphate <=> Alpha-D-Ribose 5-phosphate  (cytosol)
   Genes: k141_32_13 or k141_46_37

118. Ribose 5-phosphate phosphatase
   H2O + Alpha-D-Ribose 5-phosphate => Phosphate + D-Ribose  (cytosol)
   Genes: k141_33_20

119. Ribokinase, EC 2.7.1.15
   ATP + D-Ribose => ADP + H+ + Alpha-D-Ribose 5-phosphate  (cytosol)
   Genes: k141_101_49 or k141_80_23

120. L-rhamnose isomerase, EC 5.3.1.14
   L-Rhamnose <=> L-Rhamnulose  (cytosol)
   Genes: k141_34_40

121. Rhamnulokinase, EC 2.7.1.5
   ATP + L-Rhamnulose => ADP + H+ + L-Rhamnulose 1-phosphate  (cytosol)
   Genes: k141_34_39

122. Sucrose hydrolyzing enzyme, EC 2.4.1.10, 2.4.1.4, 2.4.1.9, 3.2.1.10, 3.2.1.20, 3.2.1.26, 3.2.1.48
   H2O + Sucrose => D-Fructose + D-Glucose  (cytosol)
   Genes: k141_26_23

123. Acyl-CoA dehydrogenase (pentanoyl-CoA)
   FAD + Pentanoyl-CoA <=> FADH2 + Pent-2-enoyl-CoA  (cytosol)
   Genes: k141_133_102

124. Xylose isomerase, EC 5.3.1.5
   D-Xylose <=> D-Xylulose  (cytosol)
   Genes: k141_111_118

125. Xylulokinase, EC 2.7.1.17
   ATP + D-Xylulose => ADP + H+ + D-Xylulose 5-phosphate  (cytosol)
   Genes: k141_111_119 or k141_90_121

Subsystem: Alternate Carbon Metabolism